# Valine, leucine and isoleucine degradation - Burkholderia plantarii PG1
KEGG pathway bgp00280
Organism: Burkholderia plantarii PG1 (Prokaryotes > Bacteria > Betaproteobacteria > Burkholderia)
Projected from a reference pathway through KEGG orthologs, so not all of it need apply to this organism.
Class: Metabolism > Amino acid metabolism

Leucine degradation, leucine => acetoacetate + acetyl-CoA (module M00036, complete in this genome)
1) L-Leucine <=> 4-Methyl-2-oxopentanoate. L-Leucine + 2-Oxoglutarate <=> 4-Methyl-2-oxopentanoate + L-Glutamate (R01090, EC 2.6.1.42). Catalysed by branched-chain amino acid aminotransferase: ilvE (BGL_1c15820), ilvE1 (BGL_2c02500), BGL_2c03810, ilvE2 (BGL_2c07560).
2) 4-Methyl-2-oxopentanoate + Enzyme N6-(lipoyl)lysine => [Dihydrolipoyllysine-residue (2-methylpropanoyl)transferase] S-(3-methylbutanoyl)dihydrolipoyllysine. 4-Methyl-2-oxopentanoate + Thiamin diphosphate <=> 3-Methyl-1-hydroxybutyl-ThPP + CO2 (R07601, EC 1.2.4.4). Catalysed by 2-oxoisovalerate dehydrogenase E1 component subunit alpha: bkdA1 (BGL_2c02400); 2-oxoisovalerate dehydrogenase E1 component subunit beta: bkdA2 (BGL_2c02410). Then: 3-Methyl-1-hydroxybutyl-ThPP + Enzyme N6-(lipoyl)lysine <=> [Dihydrolipoyllysine-residue (2-methylpropanoyl)transferase] S-(3-methylbutanoyl)dihydrolipoyllysine + Thiamin diphosphate (R07602, EC 1.2.4.4). Catalysed by 2-oxoisovalerate dehydrogenase E1 component subunit alpha: bkdA1; 2-oxoisovalerate dehydrogenase E1 component subunit beta: bkdA2.
3) [Dihydrolipoyllysine-residue (2-methylpropanoyl)transferase] S-(3-methylbutanoyl)dihydrolipoyllysine => 3-Methylbutanoyl-CoA + Enzyme N6-(dihydrolipoyl)lysine. 3-Methylbutanoyl-CoA + Enzyme N6-(dihydrolipoyl)lysine <=> CoA + [Dihydrolipoyllysine-residue (2-methylpropanoyl)transferase] S-(3-methylbutanoyl)dihydrolipoyllysine (R04097, EC 2.3.1.168). Catalysed by 2-oxoisovalerate dehydrogenase E2 component (dihydrolipoyl transacylase): bkdB (BGL_2c02420).
4) Enzyme N6-(dihydrolipoyl)lysine => Enzyme N6-(lipoyl)lysine. Enzyme N6-(dihydrolipoyl)lysine + NAD+ <=> Enzyme N6-(lipoyl)lysine + NADH + H+ (R07618, EC 1.8.1.4). Catalysed by dihydrolipoyl dehydrogenase: odhL (BGL_1c16200), lpdA (BGL_1c26340), lpdA (BGL_2c02430).
5) From the product of step 3: 3-Methylbutanoyl-CoA => 3-Methylcrotonyl-CoA. 3-Methylbutanoyl-CoA + FAD <=> 3-Methylcrotonyl-CoA + FADH2 (R04095, EC 1.3.8.4, 1.3.8.7). Catalysed by acyl-CoA dehydrogenase: BGL_1c14830, BGL_1c20270, BGL_1c21020, BGL_1c27530, BGL_2c22380; isovaleryl-CoA dehydrogenase: BGL_2c14630.
6) 3-Methylcrotonyl-CoA => 3-Methylglutaconyl-CoA. ATP + 3-Methylcrotonyl-CoA + HCO3- <=> ADP + Orthophosphate + 3-Methylglutaconyl-CoA (R04138, EC 6.4.1.4). Catalysed by 3-methylcrotonyl-CoA carboxylase alpha subunit: BGL_2c14660; 3-methylcrotonyl-CoA carboxylase beta subunit: BGL_2c14640.
7) 3-Methylglutaconyl-CoA <=> (S)-3-Hydroxy-3-methylglutaryl-CoA. (S)-3-Hydroxy-3-methylglutaryl-CoA <=> 3-Methylglutaconyl-CoA + H2O (R02085, EC 4.2.1.18). Catalysed by methylglutaconyl-CoA hydratase: BGL_2c14650.
8) (S)-3-Hydroxy-3-methylglutaryl-CoA => Acetoacetate. (S)-3-Hydroxy-3-methylglutaryl-CoA <=> Acetyl-CoA + Acetoacetate (R01360, EC 4.1.3.4). Catalysed by hydroxymethylglutaryl-CoA lyase: mvaB (BGL_1c34390), BGL_2c09920.

Further reactions
  (R)-Methylmalonyl-CoA <=> Succinyl-CoA (R00833, EC 5.4.99.2). Catalysed by methylmalonyl-CoA mutase: BGL_2c03430.
  3-Methyl-2-oxobutanoic acid + Thiamin diphosphate => 2-Methyl-1-hydroxypropyl-ThPP. 3-Methyl-2-oxobutanoic acid + Thiamin diphosphate <=> 2-Methyl-1-hydroxypropyl-ThPP + CO2 (R07599, EC 1.2.4.4). Catalysed by 2-oxoisovalerate dehydrogenase E1 component subunit alpha: bkdA1; 2-oxoisovalerate dehydrogenase E1 component subunit beta: bkdA2.
  2-Methyl-1-hydroxypropyl-ThPP + Enzyme N6-(lipoyl)lysine <=> [Dihydrolipoyllysine-residue (2-methylpropanoyl)transferase] S-(2-methylpropanoyl)dihydrolipoyllysine + Thiamin diphosphate (R07600, EC 1.2.4.4). Catalysed by 2-oxoisovalerate dehydrogenase E1 component subunit alpha: bkdA1; 2-oxoisovalerate dehydrogenase E1 component subunit beta: bkdA2.
  (S)-3-Methyl-2-oxopentanoic acid + Thiamin diphosphate => 2-Methyl-1-hydroxybutyl-ThPP. (S)-3-Methyl-2-oxopentanoic acid + Thiamin diphosphate <=> 2-Methyl-1-hydroxybutyl-ThPP + CO2 (R07603, EC 1.2.4.4). Catalysed by 2-oxoisovalerate dehydrogenase E1 component subunit alpha: bkdA1; 2-oxoisovalerate dehydrogenase E1 component subunit beta: bkdA2.
  Enzyme N6-(lipoyl)lysine + 2-Methyl-1-hydroxybutyl-ThPP => [Dihydrolipoyllysine-residue (2-methylpropanoyl)transferase] S-(2-methylbutanoyl)dihydrolipoyllysine + Thiamin diphosphate. 2-Methyl-1-hydroxybutyl-ThPP + Enzyme N6-(lipoyl)lysine <=> [Dihydrolipoyllysine-residue (2-methylpropanoyl)transferase] S-(2-methylbutanoyl)dihydrolipoyllysine + Thiamin diphosphate (R07604, EC 1.2.4.4). Catalysed by 2-oxoisovalerate dehydrogenase E1 component subunit alpha: bkdA1; 2-oxoisovalerate dehydrogenase E1 component subunit beta: bkdA2.
  [Dihydrolipoyllysine-residue (2-methylpropanoyl)transferase] S-(2-methylbutanoyl)dihydrolipoyllysine => (S)-2-Methylbutanoyl-CoA + Enzyme N6-(dihydrolipoyl)lysine. (S)-2-Methylbutanoyl-CoA + Enzyme N6-(dihydrolipoyl)lysine <=> CoA + [Dihydrolipoyllysine-residue (2-methylpropanoyl)transferase] S-(2-methylbutanoyl)dihydrolipoyllysine (R03174, EC 2.3.1.168). Catalysed by 2-oxoisovalerate dehydrogenase E2 component (dihydrolipoyl transacylase): bkdB.
  (S)-2-Methylbutanoyl-CoA => 2-Methylbut-2-enoyl-CoA. (S)-2-Methylbutanoyl-CoA + Acceptor <=> 2-Methylbut-2-enoyl-CoA + Reduced acceptor (R03172, EC 1.3.8.7). Catalysed by acyl-CoA dehydrogenase: BGL_1c14830, BGL_1c20270, BGL_1c21020, BGL_1c27530, BGL_2c22380.
  2-Methylbut-2-enoyl-CoA => (2S,3S)-3-Hydroxy-2-methylbutanoyl-CoA. (2S,3S)-3-Hydroxy-2-methylbutanoyl-CoA <=> 2-Methylbut-2-enoyl-CoA + H2O (R04204, EC 4.2.1.17). Catalysed by enoyl-CoA hydratase: paaG1 (BGL_1c04320).
  2-Methylacetoacetyl-CoA => Propanoyl-CoA + Acetyl-CoA. Propanoyl-CoA + Acetyl-CoA <=> CoA + 2-Methylacetoacetyl-CoA (R00927, EC 2.3.1.16). Catalysed by acetyl-CoA acyltransferase: fadA (BGL_1c23220), BGL_1c32330.
  Acetyl-CoA <=> Acetoacetyl-CoA. 2 Acetyl-CoA <=> CoA + Acetoacetyl-CoA (R00238, EC 2.3.1.16, 2.3.1.9). Catalysed by acetyl-CoA C-acetyltransferase: BGL_1c21770, BGL_1c22180, BGL_1c34200, BGL_2c15200; acetyl-CoA acyltransferase: fadA, BGL_1c32330.
  [Dihydrolipoyllysine-residue (2-methylpropanoyl)transferase] S-(2-methylpropanoyl)dihydrolipoyllysine => 2-Methylpropanoyl-CoA + Enzyme N6-(dihydrolipoyl)lysine. 2-Methylpropanoyl-CoA + Enzyme N6-(dihydrolipoyl)lysine <=> CoA + [Dihydrolipoyllysine-residue (2-methylpropanoyl)transferase] S-(2-methylpropanoyl)dihydrolipoyllysine (R02662, EC 2.3.1.168). Catalysed by 2-oxoisovalerate dehydrogenase E2 component (dihydrolipoyl transacylase): bkdB.
  2-Methylpropanoyl-CoA => 2-Methylprop-2-enoyl-CoA. 2-Methylpropanoyl-CoA + Acceptor <=> 2-Methylprop-2-enoyl-CoA + Reduced acceptor (R02661, EC 1.3.8.7). Catalysed by acyl-CoA dehydrogenase: BGL_1c14830, BGL_1c20270, BGL_1c21020, BGL_1c27530, BGL_2c22380.
  2-Methylprop-2-enoyl-CoA => (S)-3-Hydroxyisobutyryl-CoA. 2-Methylprop-2-enoyl-CoA + H2O <=> (S)-3-Hydroxyisobutyryl-CoA (R04224, EC 4.2.1.17). Catalysed by enoyl-CoA hydratase: paaG1.
  (S)-3-Hydroxyisobutyrate <=> (S)-Methylmalonate semialdehyde. (S)-3-Hydroxyisobutyrate + NAD+ <=> (S)-Methylmalonate semialdehyde + NADH + H+ (R05066, EC 1.1.1.31). Catalysed by 3-hydroxyisobutyrate dehydrogenase: BGL_2c02580, bdhA3 (BGL_2c08030), bdhA4 (BGL_2c20500), BGL_2c25900.
  (S)-Methylmalonate semialdehyde => Methylmalonate. (S)-Methylmalonate semialdehyde + NAD+ + H2O <=> Methylmalonate + NADH + H+ (R03869, EC 1.2.1.3). Catalysed by aldehyde dehydrogenase (NAD+): BGL_1c29390, BGL_2c16200, BGL_2c25890.
  3-Methylcrotonyl-CoA <=> 3-Hydroxyisovaleryl-CoA. 3-Hydroxyisovaleryl-CoA <=> 3-Methylcrotonyl-CoA + H2O (R04137, EC 4.2.1.17). Catalysed by enoyl-CoA hydratase: paaG1.
  Acetoacetate <=> Acetoacetyl-CoA. Succinyl-CoA + Acetoacetate <=> Succinate + Acetoacetyl-CoA (R00410, EC 2.8.3.5). Catalysed by 3-oxoacid CoA-transferase subunit A: lpsI (BGL_1c15630); 3-oxoacid CoA-transferase subunit B: lpsJ (BGL_1c15640).
  L-Valine <=> 3-Methyl-2-oxobutanoic acid. L-Valine + 2-Oxoglutarate <=> 3-Methyl-2-oxobutanoic acid + L-Glutamate (R01214, EC 2.6.1.42). Catalysed by branched-chain amino acid aminotransferase: ilvE, ilvE1, BGL_2c03810, ilvE2.
  2-Methyl-3-oxopropanoate => Propanoyl-CoA. 2-Methyl-3-oxopropanoate + CoA + NAD+ <=> Propanoyl-CoA + CO2 + NADH + H+ (R00922, EC 1.2.1.27). Catalysed by malonate-semialdehyde dehydrogenase (acetylating) / methylmalonate-semialdehyde dehydrogenase: BGL_1c11500, mmsA1 (BGL_2c08020), mmsA2 (BGL_2c20490).
  L-Isoleucine <=> (S)-3-Methyl-2-oxopentanoic acid. L-Isoleucine + 2-Oxoglutarate <=> (S)-3-Methyl-2-oxopentanoic acid + L-Glutamate (R02199, EC 2.6.1.42). Catalysed by branched-chain amino acid aminotransferase: ilvE, ilvE1, BGL_2c03810, ilvE2.
  L-3-Aminoisobutanoate <=> (S)-Methylmalonate semialdehyde. L-Alanine + (S)-Methylmalonate semialdehyde <=> Pyruvate + L-3-Aminoisobutanoate (R04187, EC 2.6.1.18). Catalysed by beta-alanine--pyruvate transaminase: BGL_2c11890.

Modules complete in this genome
  Leucine degradation, leucine => acetoacetate + acetyl-CoA (M00036)
